One subsystem of AGORA2 Bacillus cereus m1550, a genome-scale metabolic model of Bacillus cereus m1550, version 2.01: 16 reactions and 40 genes.

- 2-Hydroxybutyrate + NAD+ <-> 2-Oxobutanoate + H+ + NADH in the cytosol. 2-Hydroxybutyrate:NAD+ Oxidoreductase (EC 1.1.1.27), encoded by BCERE0011_RS08905 or WP_000715339.1 or WP_000820649.1 or BCERE0011_RS23545 or WP_000715321.1 or BCERE0011_RS24080.
- 2-Oxobutanoate + CoA -> Formate + Propanoyl-CoA in the cytosol. 2-Oxobutanoate formate lyase (EC 2.3.1.54), encoded by BCERE0011_RS02230.
- H2O + Oxaloacetate + Propanoyl-CoA -> 2-methylcitrate(3-) + CoA + H+ in the cytosol. 2-Methylcitrate Synthase (EC 2.3.3.5), encoded by BCERE0011_RS11125 or BCERE0011_RS05250.
- 2-methylcitrate(3-) -> (Z)-but-2-ene-1,2,3-tricarboxylate + H2O in the cytosol. 2-methylcitrate dehydratase (EC 4.2.1.79), encoded by BCERE0011_RS11120 or WP_000598123.1.
- (Z)-but-2-ene-1,2,3-tricarboxylate + H2O <-> (2S,3R)-3-hydroxybutane-1,2,3-tricarboxylate in the cytosol. 2-Methylisocitrate Dehydratase (EC 4.2.1.99), encoded by BCERE0011_RS17300.
- (2S,3R)-3-hydroxybutane-1,2,3-tricarboxylate <-> Pyruvate + Succinate in the cytosol. methylisocitrate lyase (EC 4.1.3.30), encoded by WP_000312639.1 or BCERE0011_RS11115.
- Malonyl-CoA + Pyruvate <-> Acetyl-CoA + Oxaloacetate in the cytosol. Malonyl CoA pyruvate carboxytransferase, encoded by BCERE0011_RS18220 or WP_000018861.1.
- (S)-methylmalonyl-CoA(5-) + Pyruvate <-> Oxaloacetate + Propanoyl-CoA in the cytosol. S 2 Methyl 3 oxopropanoyl CoA pyruvate carboxyltransferase, encoded by BCERE0011_RS18220 or WP_000018861.1.
- choloyl-CoA(4-) + Propanoyl-CoA <-> 3alpha,7alpha,12alpha-trihydroxy-24-oxo-5beta-cholestan-26-oyl-CoA(4-) + CoA in the cytosol. Propanoyl-CoA:acetyl-CoA C-acyltransferase, encoded by WP_001084187.1.
- phosphate + Propanoyl-CoA -> CoA + Propanoyl phosphate in the cytosol. Phosphate acetyltransferase (EC 2.3.1.8), encoded by BCERE0011_RS25915 or WP_000067218.1.
- ADP + Propanoyl phosphate <-> ATP + Propionate in the cytosol. Propionate kinase (EC 2.7.2.1), encoded by WP_000034575.1 or BCERE0011_RS22200.
- ATP + CoA + Propionate -> ADP + phosphate + Propanoyl-CoA in the cytosol. Acetate Coenzyme A Ligase (ADP-Forming) (EC 6.2.1.13), encoded by BCERE0011_RS22035 and unknown gene.
- Acetoacetate + ATP + CoA -> Acetoacetyl-CoA + AMP + Diphosphate in the cytosol. Acetoacetyl Coenzyme A:Acetate Coa-Transferase (EC 6.2.1.16), encoded by (BCERE0011_RS17240 or WP_000980205.1 or WP_000281993.1 or BCERE0011_RS16225 or BCERE0011_RS04155 or BCERE0011_RS12800 or BCERE0011_RS21715 or WP_001055148.1 or BCERE0011_RS05080 or WP_000414743.1) and BCERE0011_RS11280.
- ATP + H+ + Isobutyrate, 2-Methylpropanoate <-> 2-Methylpropanoyl phosphate + ADP in the cytosol. ATP:branched-chain-fatty-acid 1-phosphotransferase, encoded by WP_000448028.1 or WP_000692451.1.
- Homocitrate <-> H2O + cis-Homoaconitate (iAF692) in the cytosol. 2-Hydroxybutane-1,2,4-tricarboxylate hydro-lyase, encoded by WP_000877669.1.
- CoA + 3-oxopropanoate + NADP+ <-> H+ + Malonyl-CoA + NADPH in the cytosol. 3-Oxopropanoate:NADP+ oxidoreductase (decarboxylating, CoA-acetylating), encoded by BCERE0011_RS18660 or BCERE0011_RS11905 or WP_000414846.1 or WP_000591709.1.

Genes: BCERE0011_RS08905, WP_000715339.1, WP_000820649.1, BCERE0011_RS23545, WP_000715321.1, BCERE0011_RS24080, BCERE0011_RS17240, WP_000980205.1, WP_000281993.1, BCERE0011_RS16225, BCERE0011_RS04155, BCERE0011_RS12800, BCERE0011_RS21715, WP_001055148.1, BCERE0011_RS05080, WP_000414743.1, BCERE0011_RS11280, BCERE0011_RS22035, WP_000448028.1, WP_000692451.1, BCERE0011_RS18220, WP_000018861.1, BCERE0011_RS11120, WP_000598123.1, WP_000877669.1, WP_000312639.1, BCERE0011_RS11115, BCERE0011_RS11125, BCERE0011_RS05250, BCERE0011_RS17300, BCERE0011_RS18660, BCERE0011_RS11905, WP_000414846.1, WP_000591709.1, BCERE0011_RS02230, WP_000034575.1, BCERE0011_RS22200, WP_001084187.1, BCERE0011_RS25915, WP_000067218.1

Subsystem: Propanoate metabolism